Pyrimidine metabolism in an organism or community that the file does not name
Subsystem of SRR9219827.asm1 (Gibbons-Lab/2021_microbiome_course_data), a genome-scale metabolic model of an organism or community that the file does not name. It holds 4 reactions and 3 genes.
The model file names no subsystems; reactions are grouped by the subsystem or pathway that their identifiers have in BiGG, VMH, KEGG or MetaCyc, so a group may be only a fragment of its pathway.

reaction | equation | compartment | EC | gene rule | PMID
DCTP deaminase | CTP + H2O + H+ => Ammonium + UTP | cytosol | 3.5.4.13 | k141_31_14 | -
RNTR4_2 | Reduced FMN + UTP => DUTP + FMN C17H19N4O9P + H2O | cytosol | - | k141_13_35 | -
Pyruvate kinase(5) | H+ + IDP + Phosphoenolpyruvate => ITP + Pyruvate | cytosol | 2.7.1.40 | k141_29_239 | -
RNTR3_2 | CTP + Reduced FMN => DCTP + FMN C17H19N4O9P + H2O | cytosol | - | k141_13_35 | -